One subsystem of AGORA2 Staphylococcus aureus subsp aureus 120, a genome-scale metabolic model of Staphylococcus aureus subsp aureus 120, version 2.01: 17 reactions and 17 genes.

reaction | equation | compartment | EC | gene rule | PMID
ATP phosphoribosyltransferase | ATP + 5-Phospho-alpha-D-ribose 1-diphosphate -> Diphosphate + 1-(5-Phosphoribosyl)-ATP | cytosol | 2.4.2.17 | 1221451.3.1843_2.peg or 1221451.3.1844_1.peg | -
phosphoribosyl-ATP pyrophosphatase | Water + 1-(5-Phosphoribosyl)-ATP -> proton + Diphosphate + 1-(5-Phosphoribosyl)-AMP | cytosol | 3.6.1.31 | 1221451.3.1851_5_4.peg | -
phosphoribosyl-AMP cyclohydrolase | Water + 1-(5-Phosphoribosyl)-AMP -> 1-(5-Phosphoribosyl)-5-[(5-phosphoribosylamino)methylideneamino]imidazole-4-carboxamide | cytosol | 3.5.4.19 | 1221451.3.1851_5_4.peg | -
1-(5-phosphoribosyl)-5-[(5-phosphoribosylamino)methylideneamino)imidazole-4-carboxamide isomerase | 1-(5-Phosphoribosyl)-5-[(5-phosphoribosylamino)methylideneamino]imidazole-4-carboxamide <-> 5-[(5-phospho-1-deoxyribulos-1-ylamino)methylideneamino]-1-(5-phosphoribosyl)imidazole-4-carboxamide | cytosol | 5.3.1.16 | 1221451.3.1849_6.peg | -
Imidazole-glycerol-3-phosphate synthase | L-glutamine + 5-[(5-phospho-1-deoxyribulos-1-ylamino)methylideneamino]-1-(5-phosphoribosyl)imidazole-4-carboxamide -> 5-Amino-1-(5-Phospho-D-ribosyl)imidazole-4-carboxamide + D-erythro-1-(Imidazol-4-yl)glycerol 3-phosphate + L-glutamate + proton | cytosol | 2.4.2.- | 1221451.3.1848_7.peg | -
imidazoleglycerol-phosphate dehydratase | D-erythro-1-(Imidazol-4-yl)glycerol 3-phosphate -> Water + 3-(Imidazol-4-yl)-2-oxopropyl phosphate | cytosol | 4.2.1.19 | 1221451.3.1847_8.peg | -
Histidinol-phosphate aminotransferase (EC 2.6.1.9) | 2-Oxoglutarate + L-Histidinol phosphate <-> L-glutamate + 3-(Imidazol-4-yl)-2-oxopropyl phosphate | cytosol | 2.6.1.9 | B703_RS0109930 and B703_RS0107225 | -
histidinol-phosphatase | Water + L-Histidinol phosphate -> L-Histidinol + hydrogenphosphate | cytosol | 3.1.3.15 | - | -
histidinol dehydrogenase | Water + L-Histidinol + 2 Nicotinamide adenine dinucleotide -> 3 proton + L-histidine + 2 Nicotinamide adenine dinucleotide - reduced | cytosol | 1.1.1.23 | 1221451.3.1845_15.peg | -
Histidase | L-histidine -> Ammonium + Urocanate | cytosol | 4.3.1.3 | B703_RS0109690 | -
Urocanase | Water + Urocanate -> 4-Imidazolone-5-propanoate | cytosol | 4.2.1.49 | B703_RS0101635 | -
Imidazolonepropionase | 4-Imidazolone-5-propanoate + Water -> N-Formimidoyl-L-glutamate + proton | cytosol | 3.5.2.7 | B703_RS0101630 | -
formimidoylglutamase | N-Formimidoyl-L-glutamate + Water + proton -> Formamide + L-glutamate | cytosol | 3.5.3.8 | B703_RS0101650 | -
L-histidinol:NAD+ oxidoreductase | L-Histidinol + Nicotinamide adenine dinucleotide <-> proton + L-Histidinal + Nicotinamide adenine dinucleotide - reduced | cytosol | - | B703_RS0109925 | -
L-histidinal:NAD+ oxidoreductase | Water + L-Histidinal + Nicotinamide adenine dinucleotide -> 2 proton + L-histidine + Nicotinamide adenine dinucleotide - reduced | cytosol | - | B703_RS0109925 | -
Imidazole Acetaldeyde Dehydrogenase | Water + imidazole-4-acetaldehyde + Nicotinamide adenine dinucleotide -> 2 proton + imidazol-4-ylacetate + Nicotinamide adenine dinucleotide - reduced | cytosol | 1.2.1.3 | B703_RS0113760 or B703_RS0104075 | -
iad[c] amidohydrolase | Water + Indole-3-acetamide -> indole-3-acetate + Ammonium | cytosol | 3.5.1.4 | B703_RS0110715 | -

Genes: 1221451.3.1843_2.peg, 1221451.3.1844_1.peg, B703_RS0101650, B703_RS0109690, 1221451.3.1845_15.peg, B703_RS0109925, B703_RS0109930, B703_RS0107225, 1221451.3.1848_7.peg, 1221451.3.1847_8.peg, B703_RS0113760, B703_RS0104075, B703_RS0110715, B703_RS0101630, 1221451.3.1851_5_4.peg, 1221451.3.1849_6.peg, B703_RS0101635

Subsystem: Histidine metabolism